Nucleotide excision repair - Chlamydia trachomatis L2b/CV204
KEGG pathway ctrv03420
Organism: Chlamydia trachomatis L2b/CV204 (Prokaryotes > Bacteria > Chlamydiota > Chlamydia)
The steps and any description are KEGG's general ones. This genome's genes are matched to them by orthology.
Class: Genetic Information Processing > Replication and repair

Nucleotide excision repair (NER) is a mechanism to recognize and repair bulky DNA damage caused by compounds, environmental carcinogens, and exposure to UV-light. In humans hereditary defects in the NER pathway are linked to at least three diseases: xeroderma pigmentosum (XP), Cockayne syndrome (CS), and trichothiodystrophy (TTD). The repair of damaged DNA involves at least 30 polypeptides within two different sub-pathways of NER known as transcription-coupled repair (TCR-NER) and global genome repair (GGR-NER). TCR refers to the expedited repair of lesions located in the actively transcribed strand of genes by RNA polymerase II (RNAP II). In GGR-NER the first step of damage recognition involves XPC-hHR23B complex together with XPE complex (in prokaryotes, uvrAB complex). The following steps of GGR-NER and TCR-NER are similar.

Genes
  L2BCV204_00792: transcription-repair coupling factor [K03723; EC 5.6.2.4]
  L2BCV204_00343: excinuclease ABC subunit A [K03701]
  L2BCV204_00613: excinuclease ABC subunit B [K03702]
  L2BCV204_00839: excinuclease ABC subunit C [K03703]
  L2BCV204_00638: DNA-dependent helicase II [K03657; EC 5.6.2.4]
  L2BCV204_00150: NAD-dependent DNA ligase LigA [K01972; EC 6.5.1.2]
